AGORA2 Staphylococcus aureus subsp aureus 21272: Transport, extracellular (part 1 of 2)
Organism: Staphylococcus aureus subsp aureus 21272
180 reactions and 140 genes.

reaction | equation | compartment | EC | gene rule | PMID
2OBUTt2r: 2-Oxobutanoate transport via proton symport, reversible | 2-Oxobutanoate [extracellular space] + H+ [extracellular space] <-> 2-Oxobutanoate [cytosol] + H+ [cytosol] | several | - | - | -
ACALDt: Acetaldehyde Reversible Transport | Acetaldehyde [extracellular space] <-> Acetaldehyde [cytosol] | several | - | - | -
ACGApts: N-Acetyl-D-glucosamine transport via PEP:Pyr PTS | N-acetyl-D-glucosamine [extracellular space] + Phosphoenolpyruvate [cytosol] -> N-acetyl-D-glucosamine 6-phosphate(2-) [cytosol] + Pyruvate [cytosol] | several | 2.7.1.69 | SA21272_RS10960 and unknown gene and (SA21272_RS06270 or SA21272_RS08580) and (SA21272_RS06270 or SA21272_RS08580) | -
ACNAMabc: N-acetylneuraminic acid uptake via ABC transporter | N-acetylneuraminate [extracellular space] + ATP [cytosol] + H2O [cytosol] -> N-acetylneuraminate [cytosol] + ADP [cytosol] + H+ [cytosol] + phosphate [cytosol] | several | - | - | -
ACTNdiff: R acetoin diffusion | (R)-Acetoin [extracellular space] <-> (R)-Acetoin [cytosol] | several | - | - | -
ACtr: acetate transporter | Acetate [extracellular space] <-> Acetate [cytosol] | several | - | - | -
ADNCNT3tc: Adenosine Transport Cnt3 | Adenosine [extracellular space] + H+ [extracellular space] <-> Adenosine [cytosol] + H+ [cytosol] | several | - | SA21272_RS04775 | -
AKGt2r: 2-oxoglutarate reversible transport via symport | 2-Oxoglutarate [extracellular space] + H+ [extracellular space] <-> 2-Oxoglutarate [cytosol] + H+ [cytosol] | several | - | SA21272_RS07490 | -
ALAASPabc: L-alanyl-L-aspartate transport via ABC system | L-alanyl-L-aspartate [extracellular space] + ATP [cytosol] + H2O [cytosol] -> ADP [cytosol] + L-alanyl-L-aspartate [cytosol] + H+ [cytosol] + phosphate [cytosol] | several | - | (SA21272_RS16330 or SA21272_RS16350) or (SA21272_RS16320 or SA21272_RS16360) or (SA21272_RS16355 or SA21272_RS16335) or SA21272_RS14925 or (SA21272_RS16340 or SA21272_RS16345 or SA21272_RS08440) | -
ALAGLNabc: L-alanyl-L-glutamine transport via ABC system | L-alanyl-L-glutamine [extracellular space] + ATP [cytosol] + H2O [cytosol] -> ADP [cytosol] + L-alanyl-L-glutamine [cytosol] + H+ [cytosol] + phosphate [cytosol] | several | - | (SA21272_RS16330 or SA21272_RS16350) or (SA21272_RS16320 or SA21272_RS16360) or (SA21272_RS16355 or SA21272_RS16335) or SA21272_RS14925 or (SA21272_RS16340 or SA21272_RS08440 or SA21272_RS16345) | -
ALAGLUabc: L-alanyl-L-glutamate transport via ABC system | L-alanyl-L-glutamate [extracellular space] + ATP [cytosol] + H2O [cytosol] -> ADP [cytosol] + L-alanyl-L-glutamate [cytosol] + H+ [cytosol] + phosphate [cytosol] | several | - | (SA21272_RS16350 or SA21272_RS16330) or (SA21272_RS16320 or SA21272_RS16360) or (SA21272_RS16355 or SA21272_RS16335) or SA21272_RS14925 or (SA21272_RS16345 or SA21272_RS08440 or SA21272_RS16340) | -
ALAGLYabc: L-alanylglycine transport via ABC system | L-alanylglycine [extracellular space] + ATP [cytosol] + H2O [cytosol] -> ADP [cytosol] + L-alanylglycine [cytosol] + H+ [cytosol] + phosphate [cytosol] | several | - | (SA21272_RS16330 or SA21272_RS16350) or (SA21272_RS16360 or SA21272_RS16320) or (SA21272_RS16355 or SA21272_RS16335) or SA21272_RS14925 or (SA21272_RS16340 or SA21272_RS16345 or SA21272_RS08440) | -
ALAHISabc: L-alanyl-L-histidine transport via ABC system | L-alanyl-L-histidine [extracellular space] + ATP [cytosol] + H2O [cytosol] -> ADP [cytosol] + L-alanyl-L-histidine [cytosol] + H+ [cytosol] + phosphate [cytosol] | several | - | (SA21272_RS16350 or SA21272_RS16330) or (SA21272_RS16360 or SA21272_RS16320) or (SA21272_RS16355 or SA21272_RS16335) or SA21272_RS14925 or (SA21272_RS08440 or SA21272_RS16345 or SA21272_RS16340) | -
ALALEUabc: L-alanyl-L-leucine transport via ABC system | L-alanyl-L-leucine [extracellular space] + ATP [cytosol] + H2O [cytosol] -> ADP [cytosol] + L-alanyl-L-leucine [cytosol] + H+ [cytosol] + phosphate [cytosol] | several | - | (SA21272_RS16330 or SA21272_RS16350) or (SA21272_RS16360 or SA21272_RS16320) or (SA21272_RS16335 or SA21272_RS16355) or SA21272_RS14925 or (SA21272_RS16340 or SA21272_RS16345 or SA21272_RS08440) | -
ALAPAT4te: Transport of Alanine via Pat4 | L-alanine [extracellular space] <-> L-alanine [cytosol] | several | - | 904750.3.411.peg or 904750.3.2148.peg | -
ALATHRabc: L-alanyl-L-threonine transport via ABC system | L-alanyl-L-threonine [extracellular space] + ATP [cytosol] + H2O [cytosol] -> ADP [cytosol] + L-alanyl-L-threonine [cytosol] + H+ [cytosol] + phosphate [cytosol] | several | - | (SA21272_RS16350 or SA21272_RS16330) or (SA21272_RS16360 or SA21272_RS16320) or (SA21272_RS16335 or SA21272_RS16355) or SA21272_RS14925 or (SA21272_RS08440 or SA21272_RS16345 or SA21272_RS16340) | -
ALAt2: L-alanine transport in via proton symport | L-alanine [extracellular space] + H+ [extracellular space] -> L-alanine [cytosol] + H+ [cytosol] | several | - | SA21272_RS12670 | -
ALAt4: Alanine-Sodium Symporter | L-alanine [extracellular space] + Sodium [extracellular space] -> L-alanine [cytosol] + Sodium [cytosol] | several | - | SA21272_RS16235 | -
ARBTpts: arbutin transport via PEP:Pyr PTS | Arbutin [extracellular space] + Phosphoenolpyruvate [cytosol] -> Arbutin 6-phosphate [cytosol] + Pyruvate [cytosol] | several | - | SA21272_RS10960 and unknown genes | -
ARBabc: L-arabinose transport via ABC system | L-arabinose [extracellular space] + ATP [cytosol] + H2O [cytosol] -> ADP [cytosol] + L-arabinose [cytosol] + H+ [cytosol] + phosphate [cytosol] | several | 3.6.3.17 | SA21272_RS08325 | -
ARGabc: L-arginine transport via ABC system | L-arginine [extracellular space] + ATP [cytosol] + H2O [cytosol] -> ADP [cytosol] + L-arginine [cytosol] + H+ [cytosol] + phosphate [cytosol] | several | 3.6.3.21 | 904750.3.1213_30.peg | -
r1667: Y+Lat2 Utilized Transport | L-arginine [extracellular space] + Ornithine [cytosol] <-> L-arginine [cytosol] + Ornithine [extracellular space] | several | - | 904750.3.2387.peg or 904750.3.627.peg | -
ARSENBabc: arsenobetaine transport in via ABC system | Arsenobetaine [extracellular space] + ATP [cytosol] + H2O [cytosol] -> ADP [cytosol] + Arsenobetaine [cytosol] + H+ [cytosol] + phosphate [cytosol] | several | - | unknown genes and SA21272_RS13955 | -
ARSENBt2: arsenobetaine transport in via proton symport | Arsenobetaine [extracellular space] + H+ [extracellular space] <-> Arsenobetaine [cytosol] + H+ [cytosol] | several | - | SA21272_RS12540 or SA21272_RS15065 | -
ASO3t: arsenite transport via diffusion | arsenite [extracellular space] <-> arsenite [cytosol] | several | - | SA21272_RS06490 | -
ASO4t: Arsenate transport via permease | arsenate [extracellular space] <-> arsenate [cytosol] | several | - | SA21272_RS06490 | -
ASPt2r: L-aspartate reversible transport via proton symport | L-aspartate [extracellular space] + H+ [extracellular space] <-> L-aspartate [cytosol] + H+ [cytosol] | several | - | SA21272_RS14520 | -
BTNabc: Biotin transport via ABC system | ATP [cytosol] + Biotin [extracellular space] + H2O [cytosol] -> ADP [cytosol] + Biotin [cytosol] + H+ [cytosol] + phosphate [cytosol] | several | - | - | -
BZAMt2r: Benzamide transport via proton symport | Benzamide [extracellular space] + H+ [extracellular space] <-> Benzamide [cytosol] + H+ [cytosol] | several | - | - | -
BZte: beta-glucuronidase reaction product export Benzoate | benzoate [cytosol] -> benzoate [extracellular space] | several | - | - | -
CAt4i: Calcium transport via proton antiport, irreversible | calcium(2+) [extracellular space] + H+ [cytosol] -> calcium(2+) [cytosol] + H+ [extracellular space] | several | - | - | -
CD2abc1: cadmium transport out via ABC system | ATP [cytosol] + Cadmium [cytosol] + H2O [cytosol] -> ADP [cytosol] + Cadmium [extracellular space] + H+ [cytosol] + phosphate [cytosol] | several | 3.6.3.3, 3.6.3.46 | SA21272_RS06825 | -
CGLYabc: L-cysteinylglycine transport via ABC system | ATP [cytosol] + L-cysteinylglycine [extracellular space] + H2O [cytosol] -> ADP [cytosol] + L-cysteinylglycine [cytosol] + H+ [cytosol] + phosphate [cytosol] | several | - | (SA21272_RS16330 or SA21272_RS16350) or (SA21272_RS16320 or SA21272_RS16360) or (SA21272_RS16355 or SA21272_RS16335) or SA21272_RS14925 or (SA21272_RS16340 or SA21272_RS08440 or SA21272_RS16345) | -
CHLabc: choline transport via ABC system | ATP [cytosol] + Choline [extracellular space] + H2O [cytosol] -> ADP [cytosol] + Choline [cytosol] + H+ [cytosol] + phosphate [cytosol] | several | - | (SA21272_RS14830 and SA21272_RS14820 and SA21272_RS14825 and SA21272_RS14835) or SA21272_RS13960 | -
CHLt2r: choline transport via proton symport, reversible | Choline [extracellular space] + H+ [extracellular space] <-> Choline [cytosol] + H+ [cytosol] | several | - | SA21272_RS07100 | -
CHOLabc: Choline ABC transport | ATP [cytosol] + Choline sulfate [extracellular space] + H2O [cytosol] -> ADP [cytosol] + Choline sulfate [cytosol] + H+ [cytosol] + phosphate [cytosol] | several | - | SA21272_RS14820 and SA21272_RS14825 and SA21272_RS14830 and SA21272_RS14835 | -
CO2t: CO2 Transporter via Diffusion | CO2 [extracellular space] <-> CO2 [cytosol] | several | - | - | -
COBALTt5: cobalt transport in/out via permease (no H+) | Co2+ [cytosol] <-> Co2+ [extracellular space] | several | - | SA21272_RS14155 or SA21272_RS14000 | -
CRNabc: L-carnitine transport via ABC system | ATP [cytosol] + L-Carnitine [extracellular space] + H2O [cytosol] -> ADP [cytosol] + L-Carnitine [cytosol] + H+ [cytosol] + phosphate [cytosol] | several | - | SA21272_RS14835 and SA21272_RS14820 and SA21272_RS14825 and SA21272_RS14830 | -
CTBTabc: Crotono-betaine ABC transport | ATP [cytosol] + crotonobetaine [extracellular space] + H2O [cytosol] -> ADP [cytosol] + crotonobetaine [cytosol] + H+ [cytosol] + phosphate [cytosol] | several | - | unknown genes and SA21272_RS13955 | -
CYSabc: L-cysteine transport via ABC system | ATP [cytosol] + L-cysteine [extracellular space] + H2O [cytosol] -> ADP [cytosol] + L-cysteine [cytosol] + H+ [cytosol] + phosphate [cytosol] | several | 3.6.3.21 | SA21272_RS14670 | -
CYTDt2: cytidine transport in via proton symport | Cytidine [extracellular space] + H+ [extracellular space] -> Cytidine [cytosol] + H+ [cytosol] | several | - | SA21272_RS04775 | -
CYTDt4: Cytidine Transport in via Sodium Symport | Cytidine [extracellular space] + Sodium [extracellular space] -> Cytidine [cytosol] + Sodium [cytosol] | several | - | SA21272_RS08815 | -
DACTt3: diacetyl transport out via proton antiport | Diacetyl [cytosol] + H+ [extracellular space] -> Diacetyl [extracellular space] + H+ [cytosol] | several | - | - | -
DADNt2r: deoxyadenosine transport in via proton symport reversible | 2-deoxyadenosine [extracellular space] + H+ [extracellular space] <-> 2-deoxyadenosine [cytosol] + H+ [cytosol] | several | - | SA21272_RS04775 and unknown gene | -
DALAt2r: D-Alanine Transport via Proton Symport | D-alanine [extracellular space] + H+ [extracellular space] <-> D-alanine [cytosol] + H+ [cytosol] | several | - | (SA21272_RS06125 or SA21272_RS14785) or SA21272_RS12670 or ((SA21272_RS14785 or SA21272_RS06125) and unknown gene) | -
DCYTt2r: deoxycytidine transport in via proton symport reversible | Deoxycytidine [extracellular space] + H+ [extracellular space] <-> Deoxycytidine [cytosol] + H+ [cytosol] | several | - | SA21272_RS04775 | -
DFDCYTDabc: Gemcitabine (2,2-difluorodeoxycytidine) Purine nucleoside ABC transporter | ATP [cytosol] + Gemcitabine [extracellular space] + H2O [cytosol] -> ADP [cytosol] + Gemcitabine [cytosol] + H+ [cytosol] + phosphate [cytosol] | several | - | - | -
DFDURIte: 2,2-Difluorodeoxyuridine export | 2,2-Difluorodeoxyuridine [cytosol] -> 2,2-Difluorodeoxyuridine [extracellular space] | several | - | - | -
DGSNt2: deoxyguanosine transport in via proton symport | Deoxyguanosine [extracellular space] + H+ [extracellular space] -> Deoxyguanosine [cytosol] + H+ [cytosol] | several | - | SA21272_RS04775 | -
DINSt2: deoxyinosine transport in via proton symport | Deoxyinosine [extracellular space] + H+ [extracellular space] -> Deoxyinosine [cytosol] + H+ [cytosol] | several | - | SA21272_RS04775 | -
DRIBabc: Deoxyribose transport via ABC system | ATP [cytosol] + 2-deoxy-D-ribose [extracellular space] + H2O [cytosol] -> ADP [cytosol] + 2-deoxy-D-ribose [cytosol] + H+ [cytosol] + phosphate [cytosol] | several | - | unknown gene and SA21272_RS08600 and unknown genes | -
DSERt2r: d_Serine transport via proton symport | H+ [extracellular space] + D-serine [extracellular space] <-> H+ [cytosol] + D-serine [cytosol] | several | - | SA21272_RS14785 or SA21272_RS06125 | -
DURIt2: deoxyuridine transport in via proton symport | Deoxyuridine [extracellular space] + H+ [extracellular space] -> Deoxyuridine [cytosol] + H+ [cytosol] | several | - | SA21272_RS04775 | -
D_LACt2: D-Lactate Transport via Proton Symport | H+ [extracellular space] + D-lactate [extracellular space] <-> H+ [cytosol] + D-lactate [cytosol] | several | - | - | -
ETOHt2r: ethanol reversible transport via proton symport | Ethanol [extracellular space] + H+ [extracellular space] <-> Ethanol [cytosol] + H+ [cytosol] | several | - | - | -
F1PPt: Fucose 1-phosphate transport via phosphate antiport | L-Fucose 1-phosphate [extracellular space] + 2 phosphate [cytosol] <-> L-Fucose 1-phosphate [cytosol] + 2 phosphate [extracellular space] | several | - | SA21272_RS08365 | -
FE2abc: iron (II) transport via ABC system | ATP [cytosol] + Fe2+ [extracellular space] + H2O [cytosol] -> ADP [cytosol] + Fe2+ [cytosol] + H+ [cytosol] + phosphate [cytosol] | several | - | SA21272_RS06945 or SA21272_RS06785 | -
FE3abc: iron (III) transport via ABC system | ATP [cytosol] + Fe3+ [extracellular space] + H2O [cytosol] -> ADP [cytosol] + Fe3+ [cytosol] + H+ [cytosol] + phosphate [cytosol] | several | 3.6.3.30 | - | -
FE3t4: iron III transport | Fe3+ [extracellular space] -> Fe3+ [cytosol] | several | - | SA21272_RS08965 and SA21272_RS08970 | -
FECRMabc: Ferrichrome transport via ABC module | ATP [cytosol] + Ferrichrome [extracellular space] + H2O [cytosol] -> ADP [cytosol] + Ferrichrome [cytosol] + H+ [cytosol] + phosphate [cytosol] | several | - | ((SA21272_RS09905 or SA21272_RS09910) and SA21272_RS09895 and SA21272_RS09900) or unknown genes and SA21272_RS13600 and unknown gene) or (SA21272_RS12590 and SA21272_RS12585) or (SA21272_RS07865 or SA21272_RS12580 or SA21272_RS14425) | -
FEDCabc: iron (III) dicitrate transport via ABC system | ATP [cytosol] + 2 Citrate [extracellular space] + Fe3+ [extracellular space] + H2O [cytosol] -> ADP [cytosol] + 2 Citrate [cytosol] + Fe3+ [cytosol] + H+ [cytosol] + phosphate [cytosol] | several | - | SA21272_RS04335 | -
FORt2r: formate transport in via proton symport | Formate [extracellular space] + H+ [extracellular space] <-> Formate [cytosol] + H+ [cytosol] | several | - | SA21272_RS14615 or SA21272_RS08775 | -
FRUpts: D-fructose transport via PEP:Pyr PTS | D-Fructose [extracellular space] + Phosphoenolpyruvate [cytosol] -> D-Fructose 1-phosphate [cytosol] + Pyruvate [cytosol] | several | - | SA21272_RS13850 and SA21272_RS13850 and unknown gene and SA21272_RS10960 and SA21272_RS13850 | -
G6Pt6_2: Glucose-6-phosphate transport via phosphate antiport | D-Glucose 6-phosphate [extracellular space] + 2 phosphate [cytosol] -> D-Glucose 6-phosphate [cytosol] + 2 phosphate [extracellular space] | several | - | SA21272_RS08365 | -
GALTpts: Galactitol transport via PEP:Pyr PTS | galactitol [extracellular space] + Phosphoenolpyruvate [cytosol] -> Galactitol 1-phosphate [cytosol] + Pyruvate [cytosol] | several | - | SA21272_RS08480 and SA21272_RS10960 and unknown gene and SA21272_RS08490 and SA21272_RS08485 | -
GALabc: D-galactose transport via ABC system | ATP [cytosol] + D-Galactose [extracellular space] + H2O [cytosol] -> ADP [cytosol] + D-Galactose [cytosol] + H+ [cytosol] + phosphate [cytosol] | several | 3.6.3.17 | - | -
GAMpts: D-glucosamine transport via PEP:Pyr PTS | D-Glucosamine [extracellular space] + Phosphoenolpyruvate [cytosol] -> D-Glucosamine 6-phosphate [cytosol] + Pyruvate [cytosol] | several | - | unknown gene and SA21272_RS10960 | -
GBBTNabc: gbbtn[c] ABC transport | ATP [cytosol] + gamma-butyrobetaine [extracellular space] + H2O [cytosol] -> ADP [cytosol] + gamma-butyrobetaine [cytosol] + H+ [cytosol] + phosphate [cytosol] | several | - | unknown gene and SA21272_RS13955 and unknown gene | -
GLCNt2r: D-gluconate transport via proton symport, reversible | D-gluconate [extracellular space] + H+ [extracellular space] <-> D-gluconate [cytosol] + H+ [cytosol] | several | - | SA21272_RS06560 | -
GLCabc: D-glucose transport via ABC system | ATP [cytosol] + D-glucose [extracellular space] + H2O [cytosol] -> ADP [cytosol] + D-glucose [cytosol] + H+ [cytosol] + phosphate [cytosol] | several | 3.6.3.17 | SA21272_RS08325 | -
GLCpts: D-glucose transport via PEP:Pyr PTS | D-glucose [extracellular space] + Phosphoenolpyruvate [cytosol] -> D-Glucose 6-phosphate [cytosol] + Pyruvate [cytosol] | several | - | ((SA21272_RS06725 or SA21272_RS08215) and (SA21272_RS06725 or SA21272_RS08215) and (SA21272_RS06725 or SA21272_RS12990 or SA21272_RS08215)) or ((SA21272_RS08215 or SA21272_RS06725) and (SA21272_RS08215 or SA21272_RS12990 or SA21272_RS06725) and (SA21272_RS08215 or SA21272_RS06725) and SA21272_RS10960 and unknown gene) or (SA21272_RS08465 and SA21272_RS08465) | -
GLNabc: L-glutamine transport via ABC system | ATP [cytosol] + L-glutamine [extracellular space] + H2O [cytosol] -> ADP [cytosol] + L-glutamine [cytosol] + H+ [cytosol] + phosphate [cytosol] | several | 3.6.3.21 | 904750.3.1214_24.peg | -
GLUabc: L-glutamate transport via ABC system | ATP [cytosol] + L-glutamate [extracellular space] + H2O [cytosol] -> ADP [cytosol] + L-glutamate [cytosol] + H+ [cytosol] + phosphate [cytosol] | several | 3.6.3.21 | SA21272_RS10105 | -
GLUt2r: L-glutamate transport via proton symport, reversible | L-glutamate [extracellular space] + H+ [extracellular space] <-> L-glutamate [cytosol] + H+ [cytosol] | several | - | SA21272_RS14520 | -
GLYASNabc: Glycyl-L-asparagine transport via ABC system | ATP [cytosol] + Glycyl-L-asparagine [extracellular space] + H2O [cytosol] -> ADP [cytosol] + Glycyl-L-asparagine [cytosol] + H+ [cytosol] + phosphate [cytosol] | several | - | (SA21272_RS16350 or SA21272_RS16330) or (SA21272_RS16320 or SA21272_RS16360) or (SA21272_RS16335 or SA21272_RS16355) or SA21272_RS14925 or (SA21272_RS08440 or SA21272_RS16345 or SA21272_RS16340) | -
GLYASPabc: Glycyl-L-aspartate transport via ABC system | ATP [cytosol] + Glycyl-L-aspartate [extracellular space] + H2O [cytosol] -> ADP [cytosol] + Glycyl-L-aspartate [cytosol] + H+ [cytosol] + phosphate [cytosol] | several | - | (SA21272_RS16330 or SA21272_RS16350) or (SA21272_RS16360 or SA21272_RS16320) or (SA21272_RS16355 or SA21272_RS16335) or SA21272_RS14925 or (SA21272_RS08440 or SA21272_RS16345 or SA21272_RS16340) | -
GLYBabc: Glycine betaine transport via ABC system | ATP [cytosol] + glycine betaine [extracellular space] + H2O [cytosol] -> ADP [cytosol] + glycine betaine [cytosol] + H+ [cytosol] + phosphate [cytosol] | several | - | (SA21272_RS13955 and unknown genes or SA21272_RS13955 | -
GLYBt2r: Glycine betaine transport via proton symport, reversible | glycine betaine [extracellular space] + H+ [extracellular space] <-> glycine betaine [cytosol] + H+ [cytosol] | several | - | SA21272_RS12540 or SA21272_RS15065 | -
GLYC3Pti: glycerol-3-phosphate transport in via proton symport irreversible | Glycerol 3-phosphate [extracellular space] + H+ [extracellular space] -> Glycerol 3-phosphate [cytosol] + H+ [cytosol] | several | - | SA21272_RS08930 | -
GLYCYSabc: Gly-Cys ABC transporter | ATP [cytosol] + Gly-Cys [extracellular space] + H2O [cytosol] -> ADP [cytosol] + Gly-Cys [cytosol] + H+ [cytosol] + phosphate [cytosol] | several | - | (SA21272_RS16350 or SA21272_RS16330) or (SA21272_RS16360 or SA21272_RS16320) or (SA21272_RS16355 or SA21272_RS16335) or SA21272_RS14925 or (SA21272_RS08440 or SA21272_RS16345 or SA21272_RS16340) | -
GLYCt: Glycerol Transport via Channel | Glycerol [cytosol] <-> Glycerol [extracellular space] | several | - | SA21272_RS15310 | -
GLYGLNabc: Glycyl-L-glutamine transport via ABC system | ATP [cytosol] + Glycyl-L-glutamine [extracellular space] + H2O [cytosol] -> ADP [cytosol] + Glycyl-L-glutamine [cytosol] + H+ [cytosol] + phosphate [cytosol] | several | - | (SA21272_RS16330 or SA21272_RS16350) or (SA21272_RS16320 or SA21272_RS16360) or (SA21272_RS16355 or SA21272_RS16335) or SA21272_RS14925 or (SA21272_RS16345 or SA21272_RS08440 or SA21272_RS16340) | -
GLYGLUabc: Glycyl-L-glutamate transport via ABC system | ATP [cytosol] + Glycyl-L-glutamate [extracellular space] + H2O [cytosol] -> ADP [cytosol] + Glycyl-L-glutamate [cytosol] + H+ [cytosol] + phosphate [cytosol] | several | - | (SA21272_RS16350 or SA21272_RS16330) or (SA21272_RS16360 or SA21272_RS16320) or (SA21272_RS16335 or SA21272_RS16355) or SA21272_RS14925 or (SA21272_RS08440 or SA21272_RS16345 or SA21272_RS16340) | -
GLYLEUPEPT1tc: Transport of Glycylleucine by the Apical Pept1 Amino Acid Transporters | Glycylleucine [extracellular space] + H+ [extracellular space] -> Glycylleucine [cytosol] + H+ [cytosol] | several | - | (SA21272_RS16330 or SA21272_RS16350) or (SA21272_RS16320 or SA21272_RS16360) or (SA21272_RS16355 or SA21272_RS16335) or SA21272_RS14925 or (SA21272_RS16340 or SA21272_RS08440 or SA21272_RS16345) | -